Transport, Outer Membrane in an organism or community that the file does not name
Subsystem of GCF_020709275.1 (pascalaldo/bigg_models_data), a genome-scale metabolic model of an organism or community that the file does not name. It holds 11 reactions.
The model file names no subsystems; reactions are grouped by the subsystem or pathway that their identifiers have in BiGG, VMH, KEGG or MetaCyc, so a group may be only a fragment of its pathway.

Boundary reactions, extracellular space, both ways: (2R,4S)-2-methyl-2,3,3,4-tetrahydroxytetrahydrofuran; Beta alanylL alanine; Beta alanyl beta alanine; Beta alanylL glycine; Beta alanylL leucine; Beta Alaninamide; L-Carnosine.

Boundary reactions, periplasm, both ways: Flavin adenine dinucleotide oxidized; FMN C17H19N4O9P; 3 Hydroxy 4Z decenic acid; 3 Hydroxydodecanoic acid.